One subsystem of Caulobacter_crescentus_CB15_SEED_model (yw595/SEED), a genome-scale metabolic model of Caulobacter vibrioides CB15: 19 reactions and 13 genes.

1. chorismate:L-glutamine aminotransferase, EC 2.6.1.85
   L-Glutamine + Chorismate <-> L-Glutamate + ADC  (cytosol)
   Genes: (peg.1884) or (peg.2927)

2. Tetrahydrofolate:L-glutamate gamma-ligase (ADP-forming), EC 6.3.2.17
   ATP + L-Glutamate + Tetrahydrofolate -> ADP + Phosphate + H+ + THF-L-glutamate  (cytosol)
   Genes: peg.3515

3. 7,8-dihydropteroate:L-glutamate ligase (ADP-forming), EC 6.3.2.17
   ATP + L-Glutamate + Dihydropteroate -> ADP + Phosphate + H+ + Dihydrofolate  (cytosol)
   Genes: peg.3515

4. 5,6,7,8-Tetrahydrofolate:NADP+ oxidoreductase, EC 1.5.1.3
   NADP + Tetrahydrofolate <-> NADPH + H+ + Dihydrofolate  (cytosol)
   Genes: (peg.2109) or (peg.416)

5. Dihydrofolate:NADP+ oxidoreductase, EC 1.5.1.3
   NADP + Dihydrofolate <-> NADPH + H+ + Folate  (cytosol)
   Genes: (peg.2109) or (peg.416)

6. 4-amino-4-deoxychorismate pyruvate-lyase, EC 4.1.3.38
   ADC -> Pyruvate + H+ + ABEE  (cytosol)
   Genes: peg.2926

7. 2-Amino-4-hydroxy-6-hydroxymethyl-7,8-dihydropteridine:4-, EC 2.5.1.15
   ABEE + 6-hydroxymethyl dihydropterin <-> H2O + Dihydropteroate  (cytosol)
   Genes: peg.3198

8. 2-Amino-4-hydroxy-6-hydroxymethyl-7,8-dihydropteridine-, EC 2.5.1.15
   ABEE + 2-Amino-4-hydroxy-6-hydroxymethyl-7-8-dihydropteridinediphosphate -> PPi + Dihydropteroate  (cytosol)
   Genes: peg.3198

9. 2'-Deoxyinosine-5'-triphosphate pyrophosphohydrolase, EC 3.6.1.19
   H2O + dITP -> PPi + dIMP  (cytosol)
   Genes: peg.1735

10. Uridine triphosphate pyrophosphohydrolase, EC 3.6.1.8
   H2O + UTP -> PPi + UMP  (cytosol)
   Genes: peg.1735

11. dUTP nucleotidohydrolase, EC 3.6.1.23
   H2O + dUTP -> PPi + dUMP  (cytosol)
   Genes: (peg.1735) or (peg.3687)

12. 2-Amino-4-hydroxy-6-(D-erythro-1,2,3-trihydroxypropyl)-7,8-, EC 4.1.2.25
   Dihydroneopterin <-> Glycolaldehyde + 6-hydroxymethyl dihydropterin  (cytosol)
   Genes: peg.415

13. ATP:2-amino-4-hydroxy-6-hydroxymethyl-7,8-dihydropteridine, EC 2.7.6.3
   ATP + 6-hydroxymethyl dihydropterin <-> AMP + 2-Amino-4-hydroxy-6-hydroxymethyl-7-8-dihydropteridinediphosphate  (cytosol)
   Genes: peg.1542

14. 2'-Deoxyguanosine 5'-triphosphate pyrophosphohydrolase, EC 3.6.1.19
   H2O + dGTP -> PPi + dGMP  (cytosol)
   Genes: peg.1735

15. 5,10-Methylenetetrahydrofolate:glycine hydroxymethyltransferase, EC 2.1.2.1
   H2O + Glycine + 5-10-Methylenetetrahydrofolate <-> L-Serine + Tetrahydrofolate  (cytosol)
   Genes: peg.1350

16. XTP pyrophosphohydrolase, EC 3.6.1.19
   H2O + XTP -> PPi + XMP  (cytosol)
   Genes: peg.1735

17. 5,10-methylenetetrahydrofolate:NADP+ oxidoreductase, EC 1.5.1.5
   NADP + 5-10-Methylenetetrahydrofolate <-> NADPH + 5-10-Methenyltetrahydrofolate  (cytosol)
   Genes: peg.1211

18. Guanosine 5'-triphosphate pyrophosphohydrolase, EC 3.6.1.8
   H2O + GTP -> PPi + GMP  (cytosol)
   Genes: peg.1735

19. Inosine 5'-triphosphate pyrophosphohydrolase, EC 3.6.1.8
   H2O + ITP -> PPi + IMP  (cytosol)
   Genes: peg.1735

Subsystem: Folate Biosynthesis